AGORA2 Ruminococcus albus 7: Pentose and glucuronate interconversions
Organism: Ruminococcus albus 7
14 reactions and 18 genes.

1. arabinose-5-phosphate isomerase (A5PISO), EC 5.3.1.13
   D-ribulose 5-phosphate(2-) <=> D-Arabinose 5-phosphate  (cytosol)
   Genes: g.242552.CDS.174
   MetaNetX MNXR300

2. L-arabinitol:NADP oxidoreductase (ABTOXy), EC 1.1.1.21
   L-arabinitol + NADP+ <=> L-arabinose + H+ + NADPH  (cytosol)
   Genes: g.242552.CDS.2903
   MetaNetX MNXR757

3. L-arabinose isomerase (ARAI), EC 5.3.1.4
   L-arabinose <=> L-Ribulose  (cytosol)
   Genes: g.242552.CDS.3375
   MetaNetX MNXR5440

4. D ribose aldose ketose isomerase (DRIBI)
   D-ribose <=> D-ribulose  (cytosol)
   Genes: g.242552.CDS.1815
   MetaNetX MNXR71594

5. glucuronate isomerase (D-glucuronate) (GUI1), EC 5.3.1.12
   D-glucuronate <=> D-Fructuronate  (cytosol)
   Genes: g.242552.CDS.590 or g.242552.CDS.442
   MetaNetX MNXR2849

6. Mannonate oxidoreductase (MANAO), EC 1.1.1.57
   D-Mannonate + NAD+ <=> D-Fructuronate + H+ + NADH  (cytosol)
   Genes: g.242552.CDS.92
   MetaNetX MNXR3421

7. glucuronate isomerase (D-galacturonate) (GUI2), EC 5.3.1.12
   D-Galacturonate <=> D-Tagaturonate  (cytosol)
   Genes: g.242552.CDS.442 or g.242552.CDS.590
   MetaNetX MNXR84894

8. tagaturonate reductase (TAGURr), EC 1.1.1.58
   D-Altronate + NAD+ <=> H+ + NADH + D-Tagaturonate  (cytosol)
   Genes: g.242552.CDS.117
   MetaNetX MNXR4977

9. D-mannonate hydrolyase (MNNH), EC 4.2.1.8
   D-Mannonate => 2-Dehydro-3-deoxy-D-gluconate + H2O  (cytosol)
   Genes: g.242552.CDS.843
   MetaNetX MNXR3617

10. 2-dehydro-3-deoxygluconokinase (DDGLK), EC 2.7.1.178, 2.7.1.45
   2-Dehydro-3-deoxy-D-gluconate + ATP => 2-Dehydro-3-deoxy-D-gluconate 6-phosphate + ADP + H+  (cytosol)
   Genes: 697329.5.peg.1122 or 697329.5.peg.1219 or 697329.5.peg.1226

11. L-ribulose-5-phosphate 3-epimerase (RB5PE), EC 5.1.3.22, 5.-.-.-
   L-Ribulose 5-phosphate <=> L-Xylulose 5-phosphate  (cytosol)
   Genes: 697329.1.3725_38.peg
   MetaNetX MNXR5347

12. L-ribulose-phosphate 4-epimerase (RBP4E), EC 5.1.3.4
   L-Ribulose 5-phosphate <=> D-xylulose 5-phosphate(2-)  (cytosol)
   Genes: g.242552.CDS.1975 or g.242552.CDS.2741
   MetaNetX MNXR4588

13. UDPglucoseNAD+ oxidoreductase (UDPGDr), EC 1.1.1.22
   H2O + 2 NAD+ + UDPglucose <=> 3 H+ + 2 NADH + UDP-D-glucuronate  (cytosol)
   Genes: g.242552.CDS.3974 or g.242552.CDS.2346
   MetaNetX MNXR70030

14. xylose isomerase (XYLI1), EC 5.3.1.5
   aldehydo-D-xylose <=> D-xylulose  (cytosol)
   Genes: g.242552.CDS.2202
   MetaNetX MNXR93714

Genes: g.242552.CDS.174, g.242552.CDS.2903, g.242552.CDS.3375, 697329.5.peg.1122, 697329.5.peg.1219, 697329.5.peg.1226, g.242552.CDS.1815, g.242552.CDS.590, g.242552.CDS.442, g.242552.CDS.92, g.242552.CDS.843, 697329.1.3725_38.peg, g.242552.CDS.1975, g.242552.CDS.2741, g.242552.CDS.117, g.242552.CDS.3974, g.242552.CDS.2346, g.242552.CDS.2202